Pathway: Metabolic pathways - Cobetia sp. AM6 (part 1 of 9)
KEGG pathway cobe01100
Organism: Cobetia sp. AM6 (Prokaryotes > Bacteria > other Gammaproteobacteria > Cobetia)
Derived from the reference map by orthology, which does not show that the pathway is active here.
Class: Pathway map

Fatty acid biosynthesis, elongation (module M00083, complete in this genome)
Step 1: Acetyl-[acyl-carrier protein] + Malonyl-[acyl-carrier protein] <=> Acetoacetyl-[acp]. Acetyl-[acyl-carrier protein] + Malonyl-[acyl-carrier protein] <=> Acetoacetyl-[acp] + CO2 + Acyl-carrier protein (R04355, EC 2.3.1.179, 2.3.1.41). Catalysed by 3-oxoacyl-[acyl-carrier-protein] synthase I: CLAM6_27500, fabB (CLAM6_33200); 3-oxoacyl-[acyl-carrier-protein] synthase II: fabF_1 (CLAM6_08940), fabF_2 (CLAM6_27530).
Step 2: Acetoacetyl-[acp] <=> (3R)-3-Hydroxybutanoyl-[acyl-carrier protein]. (3R)-3-Hydroxybutanoyl-[acyl-carrier protein] + NADP+ <=> Acetoacetyl-[acp] + NADPH + H+ (R04533, EC 1.1.1.100). Catalysed by 3-oxoacyl-[acyl-carrier protein] reductase: CLAM6_08410, fabG (CLAM6_08920), CLAM6_20720, speA_2 (CLAM6_27190), CLAM6_27520.
Step 3: (3R)-3-Hydroxybutanoyl-[acyl-carrier protein] <=> But-2-enoyl-[acyl-carrier protein]. (3R)-3-Hydroxybutanoyl-[acyl-carrier protein] <=> But-2-enoyl-[acyl-carrier protein] + H2O (R04428, EC 4.2.1.59). Catalysed by 3-hydroxyacyl-[acyl-carrier protein] dehydratase / trans-2-decenoyl-[acyl-carrier protein] isomerase: fabA (CLAM6_33190); 3-hydroxyacyl-[acyl-carrier-protein] dehydratase: fabZ (CLAM6_31490).
Step 4: But-2-enoyl-[acyl-carrier protein] <=> Butyryl-[acp]. Butyryl-[acp] + NAD+ <=> But-2-enoyl-[acyl-carrier protein] + NADH + H+ (R04429, EC 1.3.1.9). Catalysed by enoyl-[acyl-carrier protein] reductase I: CLAM6_20120; enoyl-[acyl-carrier protein] reductase / trans-2-enoyl-CoA reductase (NAD+): fabV (CLAM6_29160). Alternatively: Butyryl-[acp] + NADP+ <=> But-2-enoyl-[acyl-carrier protein] + NADPH + H+ (R04430, EC 1.3.1.10). Catalysed by enoyl-[acyl-carrier protein] reductase I: CLAM6_20120.
Step 5: Butyryl-[acp] + Malonyl-[acyl-carrier protein] <=> 3-Oxohexanoyl-[acp]. Butyryl-[acp] + Malonyl-[acyl-carrier protein] <=> 3-Oxohexanoyl-[acp] + CO2 + Acyl-carrier protein (R04952, EC 2.3.1.179, 2.3.1.41). Catalysed by 3-oxoacyl-[acyl-carrier-protein] synthase I: CLAM6_27500, fabB; 3-oxoacyl-[acyl-carrier-protein] synthase II: fabF_1, fabF_2.
Step 6: 3-Oxohexanoyl-[acp] <=> (3R)-3-Hydroxyhexanoyl-[acyl-carrier protein]. (3R)-3-Hydroxyhexanoyl-[acyl-carrier protein] + NADP+ <=> 3-Oxohexanoyl-[acp] + NADPH + H+ (R04953, EC 1.1.1.100). Catalysed by 3-oxoacyl-[acyl-carrier protein] reductase: CLAM6_08410, fabG, CLAM6_20720, speA_2, CLAM6_27520.
Step 7: (3R)-3-Hydroxyhexanoyl-[acyl-carrier protein] <=> trans-Hex-2-enoyl-[acp]. (3R)-3-Hydroxyhexanoyl-[acyl-carrier protein] <=> trans-Hex-2-enoyl-[acp] + H2O (R04954, EC 4.2.1.59). Catalysed by 3-hydroxyacyl-[acyl-carrier protein] dehydratase / trans-2-decenoyl-[acyl-carrier protein] isomerase: fabA; 3-hydroxyacyl-[acyl-carrier-protein] dehydratase: fabZ.
Step 8: trans-Hex-2-enoyl-[acp] <=> Hexanoyl-[acp]. Hexanoyl-[acp] + NAD+ <=> trans-Hex-2-enoyl-[acp] + NADH + H+ (R04955, EC 1.3.1.9). Catalysed by enoyl-[acyl-carrier protein] reductase I: CLAM6_20120; enoyl-[acyl-carrier protein] reductase / trans-2-enoyl-CoA reductase (NAD+): fabV. Alternatively: Hexanoyl-[acp] + NADP+ <=> trans-Hex-2-enoyl-[acp] + NADPH + H+ (R04956, EC 1.3.1.10). Catalysed by enoyl-[acyl-carrier protein] reductase I: CLAM6_20120.
Step 9: Hexanoyl-[acp] + Malonyl-[acyl-carrier protein] <=> 3-Oxooctanoyl-[acp]. Hexanoyl-[acp] + Malonyl-[acyl-carrier protein] <=> 3-Oxooctanoyl-[acp] + CO2 + Acyl-carrier protein (R04957, EC 2.3.1.179, 2.3.1.41). Catalysed by 3-oxoacyl-[acyl-carrier-protein] synthase I: CLAM6_27500, fabB; 3-oxoacyl-[acyl-carrier-protein] synthase II: fabF_1, fabF_2.
Step 10: 3-Oxooctanoyl-[acp] <=> (3R)-3-Hydroxyoctanoyl-[acyl-carrier protein]. (3R)-3-Hydroxyoctanoyl-[acyl-carrier protein] + NADP+ <=> 3-Oxooctanoyl-[acp] + NADPH + H+ (R04536, EC 1.1.1.100). Catalysed by 3-oxoacyl-[acyl-carrier protein] reductase: CLAM6_08410, fabG, CLAM6_20720, speA_2, CLAM6_27520.
Step 11: (3R)-3-Hydroxyoctanoyl-[acyl-carrier protein] <=> trans-Oct-2-enoyl-[acp]. (3R)-3-Hydroxyoctanoyl-[acyl-carrier protein] <=> trans-Oct-2-enoyl-[acp] + H2O (R04537, EC 4.2.1.59). Catalysed by 3-hydroxyacyl-[acyl-carrier protein] dehydratase / trans-2-decenoyl-[acyl-carrier protein] isomerase: fabA; 3-hydroxyacyl-[acyl-carrier-protein] dehydratase: fabZ.
Step 12: trans-Oct-2-enoyl-[acp] <=> Octanoyl-[acp]. Octanoyl-[acp] + NAD+ <=> trans-Oct-2-enoyl-[acp] + NADH + H+ (R04958, EC 1.3.1.9). Catalysed by enoyl-[acyl-carrier protein] reductase I: CLAM6_20120; enoyl-[acyl-carrier protein] reductase / trans-2-enoyl-CoA reductase (NAD+): fabV. Alternatively: Octanoyl-[acp] + NADP+ <=> trans-Oct-2-enoyl-[acp] + NADPH + H+ (R04959, EC 1.3.1.10). Catalysed by enoyl-[acyl-carrier protein] reductase I: CLAM6_20120.
Step 13: Octanoyl-[acp] + Malonyl-[acyl-carrier protein] <=> 3-Oxodecanoyl-[acp]. Octanoyl-[acp] + Malonyl-[acyl-carrier protein] <=> 3-Oxodecanoyl-[acp] + CO2 + Acyl-carrier protein (R04960, EC 2.3.1.179, 2.3.1.41). Catalysed by 3-oxoacyl-[acyl-carrier-protein] synthase I: CLAM6_27500, fabB; 3-oxoacyl-[acyl-carrier-protein] synthase II: fabF_1, fabF_2.
Step 14: 3-Oxodecanoyl-[acp] <=> (3R)-3-Hydroxydecanoyl-[acyl-carrier protein]. (3R)-3-Hydroxydecanoyl-[acyl-carrier protein] + NADP+ <=> 3-Oxodecanoyl-[acp] + NADPH (R04534, EC 1.1.1.100). Catalysed by 3-oxoacyl-[acyl-carrier protein] reductase: CLAM6_08410, fabG, CLAM6_20720, speA_2, CLAM6_27520.
Step 15: (3R)-3-Hydroxydecanoyl-[acyl-carrier protein] <=> trans-Dec-2-enoyl-[acp]. (3R)-3-Hydroxydecanoyl-[acyl-carrier protein] <=> trans-Dec-2-enoyl-[acp] + H2O (R04535, EC 4.2.1.59). Catalysed by 3-hydroxyacyl-[acyl-carrier protein] dehydratase / trans-2-decenoyl-[acyl-carrier protein] isomerase: fabA; 3-hydroxyacyl-[acyl-carrier-protein] dehydratase: fabZ.
Step 16: trans-Dec-2-enoyl-[acp] <=> Decanoyl-[acp]. Decanoyl-[acp] + NAD+ <=> trans-Dec-2-enoyl-[acp] + NADH + H+ (R04961, EC 1.3.1.9). Catalysed by enoyl-[acyl-carrier protein] reductase I: CLAM6_20120; enoyl-[acyl-carrier protein] reductase / trans-2-enoyl-CoA reductase (NAD+): fabV. Alternatively: Decanoyl-[acp] + NADP+ <=> trans-Dec-2-enoyl-[acp] + NADPH + H+ (R04962, EC 1.3.1.10). Catalysed by enoyl-[acyl-carrier protein] reductase I: CLAM6_20120.
Step 17: Decanoyl-[acp] + Malonyl-[acyl-carrier protein] <=> 3-Oxododecanoyl-[acp]. Decanoyl-[acp] + Malonyl-[acyl-carrier protein] <=> 3-Oxododecanoyl-[acp] + CO2 + Acyl-carrier protein (R04963, EC 2.3.1.179, 2.3.1.41). Catalysed by 3-oxoacyl-[acyl-carrier-protein] synthase I: CLAM6_27500, fabB; 3-oxoacyl-[acyl-carrier-protein] synthase II: fabF_1, fabF_2.
Step 18: 3-Oxododecanoyl-[acp] <=> (3R)-3-Hydroxydodecanoyl-[acyl-carrier protein]. (3R)-3-Hydroxydodecanoyl-[acyl-carrier protein] + NADP+ <=> 3-Oxododecanoyl-[acp] + NADPH + H+ (R04964, EC 1.1.1.100). Catalysed by 3-oxoacyl-[acyl-carrier protein] reductase: CLAM6_08410, fabG, CLAM6_20720, speA_2, CLAM6_27520.
Step 19: (3R)-3-Hydroxydodecanoyl-[acyl-carrier protein] <=> trans-Dodec-2-enoyl-[acp]. (3R)-3-Hydroxydodecanoyl-[acyl-carrier protein] <=> trans-Dodec-2-enoyl-[acp] + H2O (R04965, EC 4.2.1.59). Catalysed by 3-hydroxyacyl-[acyl-carrier protein] dehydratase / trans-2-decenoyl-[acyl-carrier protein] isomerase: fabA; 3-hydroxyacyl-[acyl-carrier-protein] dehydratase: fabZ.
Step 20: trans-Dodec-2-enoyl-[acp] <=> Dodecanoyl-[acyl-carrier protein]. Dodecanoyl-[acyl-carrier protein] + NAD+ <=> trans-Dodec-2-enoyl-[acp] + NADH + H+ (R04724, EC 1.3.1.9). Catalysed by enoyl-[acyl-carrier protein] reductase I: CLAM6_20120; enoyl-[acyl-carrier protein] reductase / trans-2-enoyl-CoA reductase (NAD+): fabV. Alternatively: Dodecanoyl-[acyl-carrier protein] + NADP+ <=> trans-Dodec-2-enoyl-[acp] + NADPH + H+ (R04725, EC 1.3.1.10). Catalysed by enoyl-[acyl-carrier protein] reductase I: CLAM6_20120.
Step 21: Dodecanoyl-[acyl-carrier protein] + Malonyl-[acyl-carrier protein] <=> 3-Oxotetradecanoyl-[acp]. Dodecanoyl-[acyl-carrier protein] + Malonyl-[acyl-carrier protein] <=> 3-Oxotetradecanoyl-[acp] + CO2 + Acyl-carrier protein (R04726, EC 2.3.1.179, 2.3.1.41). Catalysed by 3-oxoacyl-[acyl-carrier-protein] synthase I: CLAM6_27500, fabB; 3-oxoacyl-[acyl-carrier-protein] synthase II: fabF_1, fabF_2.
Step 22: 3-Oxotetradecanoyl-[acp] <=> (3R)-3-Hydroxytetradecanoyl-[acyl-carrier protein]. (3R)-3-Hydroxytetradecanoyl-[acyl-carrier protein] + NADP+ <=> 3-Oxotetradecanoyl-[acp] + NADPH + H+ (R04566, EC 1.1.1.100). Catalysed by 3-oxoacyl-[acyl-carrier protein] reductase: CLAM6_08410, fabG, CLAM6_20720, speA_2, CLAM6_27520.
Step 23: (3R)-3-Hydroxytetradecanoyl-[acyl-carrier protein] <=> trans-Tetradec-2-enoyl-[acp]. (3R)-3-Hydroxytetradecanoyl-[acyl-carrier protein] <=> trans-Tetradec-2-enoyl-[acp] + H2O (R04568, EC 4.2.1.59). Catalysed by 3-hydroxyacyl-[acyl-carrier protein] dehydratase / trans-2-decenoyl-[acyl-carrier protein] isomerase: fabA; 3-hydroxyacyl-[acyl-carrier-protein] dehydratase: fabZ.
Step 24: trans-Tetradec-2-enoyl-[acp] <=> Tetradecanoyl-[acp]. Tetradecanoyl-[acp] + NAD+ <=> trans-Tetradec-2-enoyl-[acp] + NADH + H+ (R04966, EC 1.3.1.9). Catalysed by enoyl-[acyl-carrier protein] reductase I: CLAM6_20120; enoyl-[acyl-carrier protein] reductase / trans-2-enoyl-CoA reductase (NAD+): fabV. Alternatively: Tetradecanoyl-[acp] + NADP+ <=> trans-Tetradec-2-enoyl-[acp] + NADPH + H+ (R04967, EC 1.3.1.10). Catalysed by enoyl-[acyl-carrier protein] reductase I: CLAM6_20120.
Step 25: Tetradecanoyl-[acp] + Malonyl-[acyl-carrier protein] <=> 3-Oxohexadecanoyl-[acp]. Tetradecanoyl-[acp] + Malonyl-[acyl-carrier protein] <=> 3-Oxohexadecanoyl-[acp] + CO2 + Acyl-carrier protein (R04968, EC 2.3.1.179, 2.3.1.41). Catalysed by 3-oxoacyl-[acyl-carrier-protein] synthase I: CLAM6_27500, fabB; 3-oxoacyl-[acyl-carrier-protein] synthase II: fabF_1, fabF_2.
Step 26: 3-Oxohexadecanoyl-[acp] <=> (3R)-3-Hydroxypalmitoyl-[acyl-carrier protein]. (3R)-3-Hydroxypalmitoyl-[acyl-carrier protein] + NADP+ <=> 3-Oxohexadecanoyl-[acp] + NADPH + H+ (R04543, EC 1.1.1.100). Catalysed by 3-oxoacyl-[acyl-carrier protein] reductase: CLAM6_08410, fabG, CLAM6_20720, speA_2, CLAM6_27520.
Step 27: (3R)-3-Hydroxypalmitoyl-[acyl-carrier protein] <=> trans-Hexadec-2-enoyl-[acp]. (3R)-3-Hydroxypalmitoyl-[acyl-carrier protein] <=> trans-Hexadec-2-enoyl-[acp] + H2O (R04544, EC 4.2.1.59). Catalysed by 3-hydroxyacyl-[acyl-carrier protein] dehydratase / trans-2-decenoyl-[acyl-carrier protein] isomerase: fabA; 3-hydroxyacyl-[acyl-carrier-protein] dehydratase: fabZ.
Step 28: trans-Hexadec-2-enoyl-[acp] <=> Hexadecanoyl-[acp]. Hexadecanoyl-[acp] + NAD+ <=> trans-Hexadec-2-enoyl-[acp] + NADH + H+ (R04969, EC 1.3.1.9). Catalysed by enoyl-[acyl-carrier protein] reductase I: CLAM6_20120; enoyl-[acyl-carrier protein] reductase / trans-2-enoyl-CoA reductase (NAD+): fabV. Alternatively: Hexadecanoyl-[acp] + NADP+ <=> trans-Hexadec-2-enoyl-[acp] + NADPH + H+ (R04970, EC 1.3.1.10). Catalysed by enoyl-[acyl-carrier protein] reductase I: CLAM6_20120.

beta-Oxidation (module M00087, complete in this genome)
Step 1: Palmitoyl-CoA <=> trans-Hexadec-2-enoyl-CoA. Palmitoyl-CoA + FAD <=> trans-Hexadec-2-enoyl-CoA + FADH2 (R01279, EC 1.3.99.-). Catalysed by acyl-CoA dehydrogenase: fadE (CLAM6_06350).
Step 2: trans-Hexadec-2-enoyl-CoA <=> (S)-3-Hydroxyhexadecanoyl-CoA. (S)-3-Hydroxyhexadecanoyl-CoA <=> trans-Hexadec-2-enoyl-CoA + H2O (R04738, EC 4.2.1.17). Catalysed by 3-hydroxyacyl-CoA dehydrogenase / enoyl-CoA hydratase / 3-hydroxybutyryl-CoA epimerase / enoyl-CoA isomerase: fadB (CLAM6_06000).
Step 3: (S)-3-Hydroxyhexadecanoyl-CoA <=> 3-Oxopalmitoyl-CoA. (S)-3-Hydroxyhexadecanoyl-CoA + NAD+ <=> 3-Oxopalmitoyl-CoA + NADH + H+ (R04737, EC 1.1.1.35). Catalysed by 3-hydroxyacyl-CoA dehydrogenase / enoyl-CoA hydratase / 3-hydroxybutyryl-CoA epimerase / enoyl-CoA isomerase: fadB.
Step 4: 3-Oxopalmitoyl-CoA <=> Tetradecanoyl-CoA + Acetyl-CoA. Tetradecanoyl-CoA + Acetyl-CoA <=> CoA + 3-Oxopalmitoyl-CoA (R03991, EC 2.3.1.16). Catalysed by acetyl-CoA acyltransferase: fadA (CLAM6_06010).
Step 5: Tetradecanoyl-CoA <=> trans-Tetradec-2-enoyl-CoA. Tetradecanoyl-CoA + FAD <=> trans-Tetradec-2-enoyl-CoA + FADH2 (R03990, EC 1.3.99.-). Catalysed by acyl-CoA dehydrogenase: fadE.
Step 6: trans-Tetradec-2-enoyl-CoA <=> (S)-3-Hydroxytetradecanoyl-CoA. (S)-3-Hydroxytetradecanoyl-CoA <=> trans-Tetradec-2-enoyl-CoA + H2O (R04740, EC 4.2.1.17). Catalysed by 3-hydroxyacyl-CoA dehydrogenase / enoyl-CoA hydratase / 3-hydroxybutyryl-CoA epimerase / enoyl-CoA isomerase: fadB.
Step 7: (S)-3-Hydroxytetradecanoyl-CoA <=> 3-Oxotetradecanoyl-CoA. (S)-3-Hydroxytetradecanoyl-CoA + NAD+ <=> 3-Oxotetradecanoyl-CoA + NADH (R04739, EC 1.1.1.35). Catalysed by 3-hydroxyacyl-CoA dehydrogenase / enoyl-CoA hydratase / 3-hydroxybutyryl-CoA epimerase / enoyl-CoA isomerase: fadB.
Step 8: 3-Oxotetradecanoyl-CoA <=> Lauroyl-CoA + Acetyl-CoA. Lauroyl-CoA + Acetyl-CoA <=> CoA + 3-Oxotetradecanoyl-CoA (R03858, EC 2.3.1.16). Catalysed by acetyl-CoA acyltransferase: fadA.
Step 9: Lauroyl-CoA <=> 2-trans-Dodecenoyl-CoA. Lauroyl-CoA + FAD <=> 2-trans-Dodecenoyl-CoA + FADH2 (R03857, EC 1.3.99.-). Catalysed by acyl-CoA dehydrogenase: fadE.
Step 10: 2-trans-Dodecenoyl-CoA <=> (S)-3-Hydroxydodecanoyl-CoA. (S)-3-Hydroxydodecanoyl-CoA <=> 2-trans-Dodecenoyl-CoA + H2O (R04170, EC 4.2.1.17). Catalysed by 3-hydroxyacyl-CoA dehydrogenase / enoyl-CoA hydratase / 3-hydroxybutyryl-CoA epimerase / enoyl-CoA isomerase: fadB.
Step 11: (S)-3-Hydroxydodecanoyl-CoA <=> 3-Oxododecanoyl-CoA. (S)-3-Hydroxydodecanoyl-CoA + NAD+ <=> 3-Oxododecanoyl-CoA + NADH + H+ (R04741, EC 1.1.1.35). Catalysed by 3-hydroxyacyl-CoA dehydrogenase / enoyl-CoA hydratase / 3-hydroxybutyryl-CoA epimerase / enoyl-CoA isomerase: fadB.
Step 12: 3-Oxododecanoyl-CoA <=> Decanoyl-CoA + Acetyl-CoA. Decanoyl-CoA + Acetyl-CoA <=> CoA + 3-Oxododecanoyl-CoA (R04742, EC 2.3.1.16). Catalysed by acetyl-CoA acyltransferase: fadA.
Step 13: Decanoyl-CoA <=> trans-Dec-2-enoyl-CoA. Decanoyl-CoA + FAD <=> trans-Dec-2-enoyl-CoA + FADH2 (R04754, EC 1.3.99.-). Catalysed by acyl-CoA dehydrogenase: fadE.
Step 14: trans-Dec-2-enoyl-CoA <=> (S)-Hydroxydecanoyl-CoA. (S)-Hydroxydecanoyl-CoA <=> trans-Dec-2-enoyl-CoA + H2O (R04744, EC 4.2.1.17). Catalysed by 3-hydroxyacyl-CoA dehydrogenase / enoyl-CoA hydratase / 3-hydroxybutyryl-CoA epimerase / enoyl-CoA isomerase: fadB.
Step 15: (S)-Hydroxydecanoyl-CoA <=> 3-Oxodecanoyl-CoA. Reaction R04743. No gene is listed for this step.
Step 16: 3-Oxodecanoyl-CoA <=> Octanoyl-CoA + Acetyl-CoA. Octanoyl-CoA + Acetyl-CoA <=> CoA + 3-Oxodecanoyl-CoA (R03778, EC 2.3.1.16). Catalysed by acetyl-CoA acyltransferase: fadA.
Step 17: Octanoyl-CoA <=> trans-Oct-2-enoyl-CoA. Octanoyl-CoA + FAD <=> trans-Oct-2-enoyl-CoA + FADH2 (R03777, EC 1.3.99.-). Catalysed by acyl-CoA dehydrogenase: fadE.
Step 18: trans-Oct-2-enoyl-CoA <=> (S)-3-Hydroxyoctanoyl-CoA. (S)-3-Hydroxyoctanoyl-CoA <=> trans-Oct-2-enoyl-CoA + H2O (R04746, EC 4.2.1.17). Catalysed by 3-hydroxyacyl-CoA dehydrogenase / enoyl-CoA hydratase / 3-hydroxybutyryl-CoA epimerase / enoyl-CoA isomerase: fadB.
Step 19: (S)-3-Hydroxyoctanoyl-CoA <=> 3-Oxooctanoyl-CoA. (S)-3-Hydroxyoctanoyl-CoA + NAD+ <=> 3-Oxooctanoyl-CoA + NADH + H+ (R04745, EC 1.1.1.35). Catalysed by 3-hydroxyacyl-CoA dehydrogenase / enoyl-CoA hydratase / 3-hydroxybutyryl-CoA epimerase / enoyl-CoA isomerase: fadB.
Step 20: 3-Oxooctanoyl-CoA <=> Hexanoyl-CoA + Acetyl-CoA. Hexanoyl-CoA + Acetyl-CoA <=> CoA + 3-Oxooctanoyl-CoA (R04747, EC 2.3.1.16). Catalysed by acetyl-CoA acyltransferase: fadA.
Step 21: Hexanoyl-CoA <=> trans-Hex-2-enoyl-CoA. Hexanoyl-CoA + FAD <=> trans-Hex-2-enoyl-CoA + FADH2 (R04751, EC 1.3.99.-). Catalysed by acyl-CoA dehydrogenase: fadE.
Step 22: trans-Hex-2-enoyl-CoA <=> (S)-Hydroxyhexanoyl-CoA. (S)-Hydroxyhexanoyl-CoA <=> trans-Hex-2-enoyl-CoA + H2O (R04749, EC 4.2.1.17). Catalysed by 3-hydroxyacyl-CoA dehydrogenase / enoyl-CoA hydratase / 3-hydroxybutyryl-CoA epimerase / enoyl-CoA isomerase: fadB.
Step 23: (S)-Hydroxyhexanoyl-CoA <=> 3-Oxohexanoyl-CoA. (S)-Hydroxyhexanoyl-CoA + NAD+ <=> 3-Oxohexanoyl-CoA + NADH + H+ (R04748, EC 1.1.1.35). Catalysed by 3-hydroxyacyl-CoA dehydrogenase / enoyl-CoA hydratase / 3-hydroxybutyryl-CoA epimerase / enoyl-CoA isomerase: fadB.
Step 24: 3-Oxohexanoyl-CoA <=> Butanoyl-CoA + Acetyl-CoA. Acetyl-CoA + Butanoyl-CoA <=> CoA + 3-Oxohexanoyl-CoA (R01177, EC 2.3.1.16, 2.3.1.9). Catalysed by acetyl-CoA C-acetyltransferase: phbA-1 (CLAM6_01790), CLAM6_05610; acetyl-CoA acyltransferase: fadA.
Step 25: Butanoyl-CoA <=> Crotonoyl-CoA. Butanoyl-CoA + FAD <=> FADH2 + Crotonoyl-CoA (R01175, EC 1.3.99.-). Catalysed by acyl-CoA dehydrogenase: fadE.
Step 26: Crotonoyl-CoA <=> (S)-3-Hydroxybutanoyl-CoA. (S)-3-Hydroxybutanoyl-CoA <=> Crotonoyl-CoA + H2O (R03026, EC 4.2.1.17). Catalysed by 3-hydroxyacyl-CoA dehydrogenase / enoyl-CoA hydratase / 3-hydroxybutyryl-CoA epimerase / enoyl-CoA isomerase: fadB.
Step 27: (S)-3-Hydroxybutanoyl-CoA <=> Acetoacetyl-CoA. (S)-3-Hydroxybutanoyl-CoA + NAD+ <=> Acetoacetyl-CoA + NADH + H+ (R01975, EC 1.1.1.35). Catalysed by 3-hydroxyacyl-CoA dehydrogenase / enoyl-CoA hydratase / 3-hydroxybutyryl-CoA epimerase / enoyl-CoA isomerase: fadB.
Step 28: Acetoacetyl-CoA <=> Acetyl-CoA. 2 Acetyl-CoA <=> CoA + Acetoacetyl-CoA (R00238, EC 2.3.1.16, 2.3.1.9). Catalysed by acetyl-CoA C-acetyltransferase: phbA-1, CLAM6_05610; acetyl-CoA acyltransferase: fadA.

Citrate cycle (TCA cycle, Krebs cycle) (module M00009, complete in this genome)
Step 1: Acetyl-CoA + Oxaloacetate <=> Citrate. Citrate + CoA <=> Acetyl-CoA + H2O + Oxaloacetate (R00351, EC 2.3.3.1, 2.3.3.5). Catalysed by citrate synthase: gltA (CLAM6_05120); 2-methylcitrate synthase: CLAM6_05760.
Step 2: Citrate <=> Isocitrate. Citrate <=> cis-Aconitate + H2O (R01325, EC 4.2.1.3). Catalysed by aconitate hydratase 2 / 2-methylisocitrate dehydratase: acnB (CLAM6_25070); aconitate hydratase A / 2-methylisocitrate dehydratase: acnA (CLAM6_31740). Then: Isocitrate <=> cis-Aconitate + H2O (R01900, EC 4.2.1.3). Catalysed by aconitate hydratase 2 / 2-methylisocitrate dehydratase: acnB; aconitate hydratase A / 2-methylisocitrate dehydratase: acnA. Alternatively: Citrate <=> Isocitrate (R01324, EC 4.2.1.3). Catalysed by aconitate hydratase 2 / 2-methylisocitrate dehydratase: acnB; aconitate hydratase A / 2-methylisocitrate dehydratase: acnA.
Step 3: Isocitrate <=> 2-Oxoglutarate. Isocitrate + NADP+ <=> Oxalosuccinate + NADPH + H+ (R01899, EC 1.1.1.42). Catalysed by isocitrate dehydrogenase: icd (CLAM6_27770). Then: Oxalosuccinate <=> 2-Oxoglutarate + CO2 (R00268, EC 1.1.1.42). Catalysed by isocitrate dehydrogenase: icd. Alternatively: Isocitrate + NADP+ <=> 2-Oxoglutarate + CO2 + NADPH + H+ (R00267, EC 1.1.1.42). Catalysed by isocitrate dehydrogenase: icd.
Step 4: 2-Oxoglutarate + Enzyme N6-(lipoyl)lysine => [Dihydrolipoyllysine-residue succinyltransferase] S-succinyldihydrolipoyllysine. 2-Oxoglutarate + Thiamin diphosphate <=> 3-Carboxy-1-hydroxypropyl-ThPP + CO2 (R00621, EC 1.2.4.2). Catalysed by 2-oxoglutarate dehydrogenase E1 component: sucA (CLAM6_05170). Then: 3-Carboxy-1-hydroxypropyl-ThPP + Enzyme N6-(lipoyl)lysine <=> [Dihydrolipoyllysine-residue succinyltransferase] S-succinyldihydrolipoyllysine + Thiamin diphosphate (R03316, EC 1.2.4.2). Catalysed by 2-oxoglutarate dehydrogenase E1 component: sucA. Alternatively: 2-Oxoglutarate + Enzyme N6-(lipoyl)lysine <=> [Dihydrolipoyllysine-residue succinyltransferase] S-succinyldihydrolipoyllysine + CO2 (R01700, EC 1.2.4.2). Catalysed by 2-oxoglutarate dehydrogenase E1 component: sucA.
Step 5: [Dihydrolipoyllysine-residue succinyltransferase] S-succinyldihydrolipoyllysine => Succinyl-CoA + Enzyme N6-(dihydrolipoyl)lysine. Succinyl-CoA + Enzyme N6-(dihydrolipoyl)lysine <=> CoA + [Dihydrolipoyllysine-residue succinyltransferase] S-succinyldihydrolipoyllysine (R02570, EC 2.3.1.61). Catalysed by 2-oxoglutarate dehydrogenase E2 component (dihydrolipoamide succinyltransferase): sucB (CLAM6_05180).
Step 6: Enzyme N6-(dihydrolipoyl)lysine <=> Enzyme N6-(lipoyl)lysine. Enzyme N6-(dihydrolipoyl)lysine + NAD+ <=> Enzyme N6-(lipoyl)lysine + NADH + H+ (R07618, EC 1.8.1.4). Catalysed by dihydrolipoyl dehydrogenase: lpdG (CLAM6_05190), CLAM6_11630.
Step 7: Succinyl-CoA <=> Succinate. ATP + Succinate + CoA <=> ADP + Orthophosphate + Succinyl-CoA (R00405, EC 6.2.1.5). Catalysed by succinyl-CoA synthetase alpha subunit: sucD (CLAM6_05210); succinyl-CoA synthetase beta subunit: sucC (CLAM6_05200). Alternatively: Succinyl-CoA + Acetate <=> Acetyl-CoA + Succinate (R10343, EC 2.8.3.18). Catalysed by succinyl-CoA:acetate CoA-transferase: CLAM6_23380.
Step 8: Succinate <=> Fumarate. Quinone + Succinate <=> Hydroquinone + Fumarate (R02164, EC 1.3.5.1). Catalysed by succinate dehydrogenase flavoprotein subunit: sdhA (CLAM6_05150); succinate dehydrogenase iron-sulfur subunit: sdhB (CLAM6_05160); succinate dehydrogenase cytochrome b subunit: CLAM6_05130; succinate dehydrogenase membrane anchor subunit: CLAM6_05140.
Step 9: Fumarate <=> (S)-Malate. (S)-Malate <=> Fumarate + H2O (R01082, EC 4.2.1.2). Catalysed by fumarate hydratase, class I: CLAM6_19250; fumarate hydratase, class II: fumC1 (CLAM6_24340).
Step 10: (S)-Malate <=> Oxaloacetate. (S)-Malate + Quinone <=> Oxaloacetate + Hydroquinone (R00361, EC 1.1.5.4). Catalysed by malate dehydrogenase (quinone): mqo (CLAM6_27130).

Tetrahydrofolate biosynthesis, GTP => THF (module M00126, complete in this genome)
Step 1: GTP <=> Formamidopyrimidine nucleoside triphosphate. GTP + H2O <=> Formamidopyrimidine nucleoside triphosphate (R00428, EC 3.5.4.16). Catalysed by GTP cyclohydrolase IA: folE1 (CLAM6_07980); GTP cyclohydrolase IB: folE2 (CLAM6_22270).
Step 2: Formamidopyrimidine nucleoside triphosphate <=> 2,5-Diaminopyrimidine nucleoside triphosphate. Formamidopyrimidine nucleoside triphosphate + H2O <=> 2,5-Diaminopyrimidine nucleoside triphosphate + Formate (R05046, EC 3.5.4.16). Catalysed by GTP cyclohydrolase IA: folE1; GTP cyclohydrolase IB: folE2.
Step 3: 2,5-Diaminopyrimidine nucleoside triphosphate <=> 2,5-Diamino-6-(5'-triphosphoryl-3',4'-trihydroxy-2'-oxopentyl)-amino-4-oxopyrimidine (R05048, EC 3.5.4.16). Catalysed by GTP cyclohydrolase IA: folE1; GTP cyclohydrolase IB: folE2.
Step 4: 2,5-Diamino-6-(5'-triphosphoryl-3',4'-trihydroxy-2'-oxopentyl)-amino-4-oxopyrimidine <=> 7,8-Dihydroneopterin 3'-triphosphate. 7,8-Dihydroneopterin 3'-triphosphate + H2O <=> 2,5-Diamino-6-(5'-triphosphoryl-3',4'-trihydroxy-2'-oxopentyl)-amino-4-oxopyrimidine (R04639, EC 3.5.4.16). Catalysed by GTP cyclohydrolase IA: folE1; GTP cyclohydrolase IB: folE2.
Step 5: 7,8-Dihydroneopterin 3'-triphosphate <=> Dihydroneopterin phosphate. Reaction R04638. No gene is listed for this step.
Step 6: Dihydroneopterin phosphate <=> 7,8-Dihydroneopterin. Reaction R04621. No gene is listed for this step.
- Alternative to steps 5-6: 7,8-Dihydroneopterin 3'-triphosphate <=> 7,8-Dihydroneopterin. 7,8-Dihydroneopterin 3'-triphosphate + 3 H2O <=> 7,8-Dihydroneopterin + 3 Orthophosphate (R04620, EC 3.1.3.1). Catalysed by alkaline phosphatase: CLAM6_23610; alkaline phosphatase D: eddA (CLAM6_05390).
Step 7: 7,8-Dihydroneopterin <=> 6-(Hydroxymethyl)-7,8-dihydropterin. 7,8-Dihydroneopterin <=> Glycolaldehyde + 6-(Hydroxymethyl)-7,8-dihydropterin (R03504, EC 4.1.2.25). Catalysed by 7,8-dihydroneopterin aldolase/epimerase/oxygenase: folB-1 (CLAM6_30480).
Step 8: 6-(Hydroxymethyl)-7,8-dihydropterin <=> 6-Hydroxymethyl-7,8-dihydropterin diphosphate. ATP + 6-(Hydroxymethyl)-7,8-dihydropterin <=> AMP + 6-Hydroxymethyl-7,8-dihydropterin diphosphate (R03503, EC 2.7.6.3). Catalysed by 2-amino-4-hydroxy-6-hydroxymethyldihydropteridine diphosphokinase: folK (CLAM6_01830), folK-2 (CLAM6_30470).
Step 9: From the product of step 7: 6-(Hydroxymethyl)-7,8-dihydropterin <=> Dihydropteroate. 6-(Hydroxymethyl)-7,8-dihydropterin + 4-Aminobenzoate <=> Dihydropteroate + H2O (R03066, EC 2.5.1.15). Catalysed by dihydropteroate synthase: folP (CLAM6_01680).
Step 10: From the product of step 8: 6-Hydroxymethyl-7,8-dihydropterin diphosphate <=> Dihydropteroate. 6-Hydroxymethyl-7,8-dihydropterin diphosphate + 4-Aminobenzoate <=> Diphosphate + Dihydropteroate (R03067, EC 2.5.1.15). Catalysed by dihydropteroate synthase: folP.
Step 11: Dihydropteroate <=> Dihydrofolate. ATP + Dihydropteroate + L-Glutamate <=> ADP + Orthophosphate + Dihydrofolate (R02237, EC 6.3.2.12, 6.3.2.17). Catalysed by dihydrofolate synthase / folylpolyglutamate synthase: folC (CLAM6_10190).
Step 12: Dihydrofolate <=> Tetrahydrofolate. Tetrahydrofolate + NAD+ <=> Dihydrofolate + NADH + H+ (R00936, EC 1.5.1.3). Catalysed by dihydrofolate reductase: folA (CLAM6_27040); dihydromonapterin reductase / dihydrofolate reductase: folM (CLAM6_31370). Alternatively: Tetrahydrofolate + NADP+ <=> Dihydrofolate + NADPH + H+ (R00939, EC 1.5.1.3). Catalysed by dihydrofolate reductase: folA; dihydromonapterin reductase / dihydrofolate reductase: folM.

Pentose phosphate pathway (Pentose phosphate cycle) (module M00004, complete in this genome)
Step 1: beta-D-Glucose 6-phosphate <=> D-Glucono-1,5-lactone 6-phosphate. beta-D-Glucose 6-phosphate + NADP+ <=> D-Glucono-1,5-lactone 6-phosphate + NADPH + H+ (R02736, EC 1.1.1.363, 1.1.1.49). Catalysed by glucose-6-phosphate 1-dehydrogenase: zwf (CLAM6_07540). Alternatively: beta-D-Glucose 6-phosphate + NAD+ <=> D-Glucono-1,5-lactone 6-phosphate + NADH + H+ (R10907, EC 1.1.1.363). Catalysed by glucose-6-phosphate 1-dehydrogenase: zwf.
Step 2: D-Glucono-1,5-lactone 6-phosphate <=> 6-Phospho-D-gluconate. D-Glucono-1,5-lactone 6-phosphate + H2O <=> 6-Phospho-D-gluconate (R02035, EC 3.1.1.31). Catalysed by 6-phosphogluconolactonase: pgl (CLAM6_07550).
Step 3: 6-Phospho-D-gluconate <=> D-Ribulose 5-phosphate. 6-Phospho-D-gluconate + NADP+ <=> D-Ribulose 5-phosphate + CO2 + NADPH + H+ (R01528, EC 1.1.1.44). Catalysed by 6-phosphogluconate dehydrogenase: CLAM6_03610. Alternatively: 6-Phospho-D-gluconate + NAD+ <=> D-Ribulose 5-phosphate + CO2 + NADH + H+ (R10221, EC 1.1.1.343). Catalysed by 6-phosphogluconate dehydrogenase: CLAM6_03610.
Step 4: D-Ribulose 5-phosphate <=> D-Xylulose 5-phosphate (R01529, EC 5.1.3.1). Catalysed by ribulose-phosphate 3-epimerase: CLAM6_06190.
Step 5: From the product of step 3: D-Ribulose 5-phosphate <=> D-Ribose 5-phosphate. D-Ribose 5-phosphate <=> D-Ribulose 5-phosphate (R01056, EC 5.3.1.6). Catalysed by ribose 5-phosphate isomerase A: rpiA (CLAM6_00230).
Step 6: D-Ribose 5-phosphate + D-Xylulose 5-phosphate <=> Sedoheptulose 7-phosphate + D-Glyceraldehyde 3-phosphate. Sedoheptulose 7-phosphate + D-Glyceraldehyde 3-phosphate <=> D-Ribose 5-phosphate + D-Xylulose 5-phosphate (R01641, EC 2.2.1.1). Catalysed by transketolase: tkt (CLAM6_33930).
Step 7: Sedoheptulose 7-phosphate + D-Glyceraldehyde 3-phosphate <=> D-Erythrose 4-phosphate + D-Fructose 6-phosphate (R08575, EC 2.2.1.2). Catalysed by transaldolase: tal (CLAM6_05550).
Step 8: D-Erythrose 4-phosphate + D-Xylulose 5-phosphate <=> D-Fructose 6-phosphate + D-Glyceraldehyde 3-phosphate. D-Fructose 6-phosphate + D-Glyceraldehyde 3-phosphate <=> D-Erythrose 4-phosphate + D-Xylulose 5-phosphate (R01067, EC 2.2.1.1). Catalysed by transketolase: tkt.
Step 9: D-Fructose 6-phosphate <=> alpha-D-Glucose 6-phosphate. alpha-D-Glucose 6-phosphate <=> D-Fructose 6-phosphate (R13199, EC 5.3.1.9). Catalysed by glucose-6-phosphate isomerase: pgi (CLAM6_10480), pgi1 (CLAM6_26970).
